Fatty acid biosynthesis - Arthrobacter sp. Hiyo8
KEGG pathway arh00061
Organism: Arthrobacter sp. Hiyo8 (Prokaryotes > Bacteria > Actinomycetota > Arthrobacter)
Derived from the reference map by orthology, which does not show that the pathway is active here.
Class: Metabolism > Lipid metabolism

## Fatty acid biosynthesis, initiation (module M00082, partly present)
1. Acetyl-CoA <=> Malonyl-CoA. ATP + Acetyl-CoA + HCO3- <=> ADP + Orthophosphate + Malonyl-CoA (R00742, EC 6.4.1.2). Catalysed by acetyl-CoA/propionyl-CoA/long-chain acyl-CoA carboxylase, biotin carboxylase, biotin carboxyl carrier protein: AHiyo8_14430, AHiyo8_16050, AHiyo8_34360.
2. Malonyl-CoA => Malonyl-[acyl-carrier protein]. Malonyl-CoA + Acyl-carrier protein <=> CoA + Malonyl-[acyl-carrier protein] (R01626, EC 2.3.1.39). Catalysed by [acyl-carrier-protein] S-malonyltransferase: AHiyo8_59660.
3. From the substrate of step 1: Acetyl-CoA => Acetyl-[acyl-carrier protein]. Reaction R01624. No gene is listed for this step.
4. Acetyl-[acyl-carrier protein] + Malonyl-[acyl-carrier protein] => Acetoacetyl-[acp]. Acetyl-[acyl-carrier protein] + Malonyl-[acyl-carrier protein] <=> Acetoacetyl-[acp] + CO2 + Acyl-carrier protein (R04355, EC 2.3.1.179). Catalysed by 3-oxoacyl-[acyl-carrier-protein] synthase II: AHiyo8_59620.
- Alternative to steps 3-4: Acetyl-CoA + Malonyl-[acyl-carrier protein] => Acetoacetyl-[acp]. Acetyl-CoA + Malonyl-[acyl-carrier protein] <=> Acetoacetyl-[acp] + CoA + CO2 (R10707, EC 2.3.1.180). Catalysed by 3-oxoacyl-[acyl-carrier-protein] synthase III: AHiyo8_59650.

## Further reactions
- Acetoacetyl-[acp] <=> (3R)-3-Hydroxybutanoyl-[acyl-carrier protein]. (3R)-3-Hydroxybutanoyl-[acyl-carrier protein] + NADP+ <=> Acetoacetyl-[acp] + NADPH + H+ (R04533, EC 1.1.1.100). Catalysed by 3-oxoacyl-[acyl-carrier protein] reductase: AHiyo8_05240, AHiyo8_63250.
- Butyryl-[acp] + Malonyl-[acyl-carrier protein] => 3-Oxohexanoyl-[acp]. Butyryl-[acp] + Malonyl-[acyl-carrier protein] <=> 3-Oxohexanoyl-[acp] + CO2 + Acyl-carrier protein (R04952, EC 2.3.1.179). Catalysed by 3-oxoacyl-[acyl-carrier-protein] synthase II: AHiyo8_59620.
- 3-Oxohexanoyl-[acp] <=> (3R)-3-Hydroxyhexanoyl-[acyl-carrier protein]. (3R)-3-Hydroxyhexanoyl-[acyl-carrier protein] + NADP+ <=> 3-Oxohexanoyl-[acp] + NADPH + H+ (R04953, EC 1.1.1.100). Catalysed by 3-oxoacyl-[acyl-carrier protein] reductase: AHiyo8_05240, AHiyo8_63250.
- Hexanoyl-[acp] + Malonyl-[acyl-carrier protein] => 3-Oxooctanoyl-[acp]. Hexanoyl-[acp] + Malonyl-[acyl-carrier protein] <=> 3-Oxooctanoyl-[acp] + CO2 + Acyl-carrier protein (R04957, EC 2.3.1.179). Catalysed by 3-oxoacyl-[acyl-carrier-protein] synthase II: AHiyo8_59620.
- 3-Oxooctanoyl-[acp] <=> (3R)-3-Hydroxyoctanoyl-[acyl-carrier protein]. (3R)-3-Hydroxyoctanoyl-[acyl-carrier protein] + NADP+ <=> 3-Oxooctanoyl-[acp] + NADPH + H+ (R04536, EC 1.1.1.100). Catalysed by 3-oxoacyl-[acyl-carrier protein] reductase: AHiyo8_05240, AHiyo8_63250.
- Octanoyl-[acp] + Malonyl-[acyl-carrier protein] => 3-Oxodecanoyl-[acp]. Octanoyl-[acp] + Malonyl-[acyl-carrier protein] <=> 3-Oxodecanoyl-[acp] + CO2 + Acyl-carrier protein (R04960, EC 2.3.1.179). Catalysed by 3-oxoacyl-[acyl-carrier-protein] synthase II: AHiyo8_59620.
- 3-Oxodecanoyl-[acp] <=> (3R)-3-Hydroxydecanoyl-[acyl-carrier protein]. (3R)-3-Hydroxydecanoyl-[acyl-carrier protein] + NADP+ <=> 3-Oxodecanoyl-[acp] + NADPH (R04534, EC 1.1.1.100). Catalysed by 3-oxoacyl-[acyl-carrier protein] reductase: AHiyo8_05240, AHiyo8_63250.
- Decanoyl-[acp] + Malonyl-[acyl-carrier protein] => 3-Oxododecanoyl-[acp]. Decanoyl-[acp] + Malonyl-[acyl-carrier protein] <=> 3-Oxododecanoyl-[acp] + CO2 + Acyl-carrier protein (R04963, EC 2.3.1.179). Catalysed by 3-oxoacyl-[acyl-carrier-protein] synthase II: AHiyo8_59620.
- 3-Oxododecanoyl-[acp] <=> (3R)-3-Hydroxydodecanoyl-[acyl-carrier protein]. (3R)-3-Hydroxydodecanoyl-[acyl-carrier protein] + NADP+ <=> 3-Oxododecanoyl-[acp] + NADPH + H+ (R04964, EC 1.1.1.100). Catalysed by 3-oxoacyl-[acyl-carrier protein] reductase: AHiyo8_05240, AHiyo8_63250.
- Dodecanoyl-[acyl-carrier protein] + Malonyl-[acyl-carrier protein] => 3-Oxotetradecanoyl-[acp]. Dodecanoyl-[acyl-carrier protein] + Malonyl-[acyl-carrier protein] <=> 3-Oxotetradecanoyl-[acp] + CO2 + Acyl-carrier protein (R04726, EC 2.3.1.179). Catalysed by 3-oxoacyl-[acyl-carrier-protein] synthase II: AHiyo8_59620.
- 3-Oxotetradecanoyl-[acp] <=> (3R)-3-Hydroxytetradecanoyl-[acyl-carrier protein]. (3R)-3-Hydroxytetradecanoyl-[acyl-carrier protein] + NADP+ <=> 3-Oxotetradecanoyl-[acp] + NADPH + H+ (R04566, EC 1.1.1.100). Catalysed by 3-oxoacyl-[acyl-carrier protein] reductase: AHiyo8_05240, AHiyo8_63250.
- Tetradecanoyl-[acp] + Malonyl-[acyl-carrier protein] => 3-Oxohexadecanoyl-[acp]. Tetradecanoyl-[acp] + Malonyl-[acyl-carrier protein] <=> 3-Oxohexadecanoyl-[acp] + CO2 + Acyl-carrier protein (R04968, EC 2.3.1.179). Catalysed by 3-oxoacyl-[acyl-carrier-protein] synthase II: AHiyo8_59620.
- 3-Oxohexadecanoyl-[acp] <=> (3R)-3-Hydroxypalmitoyl-[acyl-carrier protein]. (3R)-3-Hydroxypalmitoyl-[acyl-carrier protein] + NADP+ <=> 3-Oxohexadecanoyl-[acp] + NADPH + H+ (R04543, EC 1.1.1.100). Catalysed by 3-oxoacyl-[acyl-carrier protein] reductase: AHiyo8_05240, AHiyo8_63250.
- Hexadecanoic acid => Palmitoyl-CoA. ATP + Hexadecanoic acid + CoA <=> AMP + Palmitoyl-CoA + Diphosphate (R01280, EC 6.2.1.3). Catalysed by long-chain-fatty-acid---CoA ligase: AHiyo8_12210.
- Acyl-[acyl-carrier protein] + Malonyl-[acyl-carrier protein] => 3-Oxoacyl-[acyl-carrier protein]. Acyl-[acyl-carrier protein] + Malonyl-[acyl-carrier protein] <=> 3-Oxoacyl-[acyl-carrier protein] + CO2 + Acyl-carrier protein (R02768, EC 2.3.1.179). Catalysed by 3-oxoacyl-[acyl-carrier-protein] synthase II: AHiyo8_59620.
- 3-Oxoacyl-[acyl-carrier protein] <=> (3R)-3-Hydroxyacyl-[acyl-carrier protein]. (3R)-3-Hydroxyacyl-[acyl-carrier protein] + NADP+ <=> 3-Oxoacyl-[acyl-carrier protein] + NADPH + H+ (R02767, EC 1.1.1.100). Catalysed by 3-oxoacyl-[acyl-carrier protein] reductase: AHiyo8_05240, AHiyo8_63250.
- Hexadecanoyl-[acp] + Malonyl-[acyl-carrier protein] => 3-Oxostearoyl-[acp]. Hexadecanoyl-[acp] + Malonyl-[acyl-carrier protein] <=> 3-Oxostearoyl-[acp] + Acyl-carrier protein + CO2 (R07762, EC 2.3.1.179). Catalysed by 3-oxoacyl-[acyl-carrier-protein] synthase II: AHiyo8_59620.
- 3-Oxostearoyl-[acp] <=> (3R)-3-Hydroxyoctadecanoyl-[acyl-carrier protein]. 3-Oxostearoyl-[acp] + NADPH + H+ <=> (3R)-3-Hydroxyoctadecanoyl-[acyl-carrier protein] + NADP+ (R07763, EC 1.1.1.100). Catalysed by 3-oxoacyl-[acyl-carrier protein] reductase: AHiyo8_05240, AHiyo8_63250.
- Long-chain fatty acid => Long-chain acyl-CoA. ATP + Long-chain fatty acid + CoA <=> AMP + Diphosphate + Long-chain acyl-CoA (R00390, EC 6.2.1.3). Catalysed by long-chain-fatty-acid---CoA ligase: AHiyo8_12210.

## Other genes on the map
- AHiyo8_59640: acyl carrier protein [K02078]

## Modules complete in this genome
- beta-Oxidation, acyl-CoA synthesis (M00086)
